Ether lipid metabolism in an organism or community that the file does not name
Subsystem of SR_LR (itsamit/BovineGut), a genome-scale metabolic model of an organism or community that the file does not name. It holds 4 reactions and 2 genes.
The model file names no subsystems; reactions are grouped by the subsystem or pathway that their identifiers have in BiGG, VMH, KEGG or MetaCyc, so a group may be only a fragment of its pathway.

- Plasmenylethanolamine + CMP + 2 H+ ⇌ CDPethanolamine + 1-Alkenyl-2-acylglycerol in the c0sr. rxn07261 (EC 2.7.8.1), encoded by fig|6666666.1104745.peg.2607.
- 1-Alkyl-2-acylglycerol + CDPethanolamine ⇌ 1-Alkyl-2-acylglycerophosphoethanolamine + CMP + 2 H+ in the c0sr. CDPethanolamine 1 alkyl 2 acylglycerol ethanolaminephosphotransferase (EC 2.7.8.1), encoded by fig|6666666.1104745.peg.2607.
- Plasmenylethanolamine + CMP + 2 H+ ⇌ CDPethanolamine + 1-Alkenyl-2-acylglycerol in the c0lr. rxn07261 (EC 2.7.8.1), encoded by fig|6666666.1104740.peg.304.
- 1-Alkyl-2-acylglycerol + CDPethanolamine ⇌ 1-Alkyl-2-acylglycerophosphoethanolamine + CMP + 2 H+ in the c0lr. CDPethanolamine 1 alkyl 2 acylglycerol ethanolaminephosphotransferase (EC 2.7.8.1), encoded by fig|6666666.1104740.peg.304.